# Biosynthesis of secondary metabolites - Cryptomeria japonica (Japanese cedar) (part 3 of 4)
KEGG pathway cjf01110
Organism: Cryptomeria japonica (Japanese cedar) (Eukaryotes > Plants > other Seed plants > Cypress family)
Derived from the reference map by orthology, which does not show that the pathway is active here.

Further reactions:
3-Hexenal <=> 3-Hexenol. 3-Hexenal + NADH + H+ <=> 3-Hexenol + NAD+ (R10783, EC 1.1.1.1). Catalysed by alcohol dehydrogenase class-P: 131047195, 131056205.
Mandelonitrile <=> Hydrogen cyanide. Mandelonitrile <=> Hydrogen cyanide + Benzaldehyde (R01767, EC 4.1.2.10). Catalysed by (R)-mandelonitrile lyase: 131077178.
3-Cyano-L-alanine <=> L-Aspartate. 3-Cyano-L-alanine + 2 H2O <=> L-Aspartate + Ammonia (R00486, EC 3.5.5.4). Catalysed by beta-cyano-L-alanine hydratase/nitrilase: 131077327.
L-Aspartate <=> Oxaloacetate. L-Aspartate + 2-Oxoglutarate <=> Oxaloacetate + L-Glutamate (R00355, EC 2.6.1.1). Catalysed by aspartate aminotransferase, chloroplastic: 131043908; aspartate aminotransferase, cytoplasmic: 131079683; aspartate aminotransferase, mitochondrial: 131047955.
Oxaloacetate <=> Phosphoenolpyruvate. ATP + Oxaloacetate <=> ADP + Phosphoenolpyruvate + CO2 (R00341, EC 4.1.1.49). Catalysed by phosphoenolpyruvate carboxykinase (ATP): 131045550, 131068066.
Pyruvate <=> Acetyl-CoA. Pyruvate + CoA + NAD+ <=> Acetyl-CoA + CO2 + NADH + H+ (R00209, EC 1.2.1.104). Catalysed by pyruvate dehydrogenase E1 component subunit alpha: 131046318, 131051057, 131063954; pyruvate dehydrogenase E1 component subunit beta: 131046353; pyruvate dehydrogenase E2 component (dihydrolipoyllysine-residue acetyltransferase): 131035274, 131061023.
Phenylacetothiohydroximate <=> Benzyl-desulfoglucosinolate. UDP-glucose + Phenylacetothiohydroximate <=> UDP + Desulfoglucotropeolin (R03213, EC 2.4.1.195). Catalysed by N-hydroxythioamide S-beta-glucosyltransferase: 131051455, 131876191, 131876192.
Caffeate <=> Caffeoyl-CoA. ATP + Caffeate + CoA <=> AMP + Diphosphate + Caffeoyl-CoA (R01943, EC 6.2.1.12). Catalysed by 4-coumarate--CoA ligase: 131073143.
Caffeate <=> Ferulate. S-Adenosyl-L-methionine + Caffeate <=> S-Adenosyl-L-homocysteine + Ferulate (R03366, EC 2.1.1.68). Catalysed by caffeic acid 3-O-methyltransferase / acetylserotonin O-methyltransferase / flavone 3'-O-methyltransferase: 131031245, 131032869, 131032882, 131051828, 131054629, 131064716, 131064756, 131064778, 131066813.
Ferulate <=> Feruloyl-CoA. ATP + Ferulate + CoA <=> AMP + Diphosphate + Feruloyl-CoA (R02194, EC 6.2.1.12). Catalysed by 4-coumarate--CoA ligase: 131073143.
5-Hydroxyferuloyl-CoA <=> 5-Hydroxyconiferaldehyde. 5-Hydroxyferuloyl-CoA + NADPH + H+ <=> 5-Hydroxyconiferaldehyde + CoA + NADP+ (R06569, EC 1.2.1.44). Catalysed by cinnamoyl-CoA reductase: 131035818, 131035840.
5-Hydroxyconiferyl alcohol <=> Sinapyl alcohol. 5-Hydroxyconiferyl alcohol + S-Adenosyl-L-methionine <=> Sinapyl alcohol + S-Adenosyl-L-homocysteine (R06577, EC 2.1.1.68). Catalysed by caffeic acid 3-O-methyltransferase / acetylserotonin O-methyltransferase / flavone 3'-O-methyltransferase: 131031245, 131032869, 131032882, 131051828, 131054629, 131064716, 131064756, 131064778, 131066813.
Sinapyl alcohol <=> Syringyl lignin (R03919, EC 1.11.1.7). Catalysed by peroxidase: 131026657, 131027428, 131027429, 131028917, 131028921, 131030249, 131031229, 131031230, 131032014, 131032815, 131033324, 131035568, 131036754, 131036766, 131036771, 131036782, 131036790, 131037196, 131037205, 131037207, 131037209, 131037210, 131037214, 131037216, 131037390, 131037410, 131037417, 131037418, 131037419, 131037425, 131037427, 131037430, 131037431, 131037432, 131037436, 131037437, 131037438, 131037439, 131037440, 131037441, 131037442, 131037443, 131037444, 131037445, 131037447, 131037448, 131037449, 131037451, 131037452, 131037454, 131037457, 131037458, 131037962, 131038062, 131038380, 131038958, 131039337, 131039816, 131041826, 131043406, 131044669, 131044670, 131045642, 131045645, 131045650, 131045652, 131045654, 131045655, 131045660, 131045673, 131045676, 131045680, 131045683, 131045685, 131045687, 131045688, 131045690, 131045693, 131045694, 131045696, 131045697, 131045698, 131045699, 131045701, 131045703, 131045704, 131045705, 131045729, 131045738, 131045755, 131045756, 131046488, 131047744, 131048238, 131048246, 131048336, 131049150, 131049987, 131050681, 131050689, 131052717, 131052720, 131053123, 131054108, 131055586, 131055588, 131055591, 131055592, 131056771, 131056783, 131059729, 131059730, 131059731, 131059769, 131061398, 131061790, 131061793, 131061809, 131062643, 131063430, 131064139, 131064140, 131064455, 131066803, 131067415, 131069749, 131069750, 131070037, 131070386, 131070434, 131071160, 131071639, 131071640, 131071641, 131071643, 131071644, 131071656, 131071664, 131072929, 131074040, 131074041, 131074042, 131074044, 131074045, 131074046, 131074048, 131074049, 131074050, 131074057, 131074058, 131074059, 131074065, 131074067, 131074069, 131074074, 131074075, 131074076, 131074077, 131074078, 131074079, 131074085, 131074087, 131074088, 131074089, 131074090, 131074091, 131074094, 131074095, 131074111, 131074112, 131074352, 131074365, 131074366, 131074445, 131075498, 131075648, 131075659, 131076563, 131076841, 131076881, 131076908, 131078377, 131078806, 131080088, 131855935, 131865142, 131867106, 131871128, 131871130, 131871946, 131873649, 131874074, 131874078, 131874484, 131874485, 131874487, 131874488, 131874490, 131874606, 131874747, 131874748, 131874963, 131874965, 131875423, 131876216; peroxiredoxin 6: 131044923.
5-Hydroxyferuloyl-CoA <=> Sinapoyl-CoA. 5-Hydroxyferuloyl-CoA + S-Adenosyl-L-methionine <=> Sinapoyl-CoA + S-Adenosyl-L-homocysteine (R06578, EC 2.1.1.104). Catalysed by caffeoyl-CoA O-methyltransferase: 131051065.
Feruloyl-CoA <=> 6-Hydroxyferuloyl-CoA. Feruloyl-CoA + 2-Oxoglutarate + Oxygen <=> 6-Hydroxyferuloyl-CoA + Succinate + CO2 (R11549, EC 1.14.11.61). Catalysed by feruloyl-CoA 6-hydroxylase: 131855756.
Scopoletin <=> Scopolin. UDP-glucose + Scopoletin <=> UDP + Scopolin (R03594, EC 2.4.1.128). Catalysed by scopoletin glucosyltransferase: 131035827, 131039775, 131050172, 131056906, 131056908, 131056913, 131056922, 131074866, 131074885, 131075750.
5-Hydroxyferulic acid <=> Sinapate. S-Adenosyl-L-methionine + 5-Hydroxyferulic acid <=> S-Adenosyl-L-homocysteine + Sinapate (R02379, EC 2.1.1.68). Catalysed by caffeic acid 3-O-methyltransferase / acetylserotonin O-methyltransferase / flavone 3'-O-methyltransferase: 131031245, 131032869, 131032882, 131051828, 131054629, 131064716, 131064756, 131064778, 131066813.
Sinapate <=> Sinapoyl-CoA. ATP + Sinapate + CoA <=> AMP + Diphosphate + Sinapoyl-CoA (R02221, EC 6.2.1.12). Catalysed by 4-coumarate--CoA ligase: 131073143.
5-Hydroxyferulic acid <=> 5-Hydroxyferuloyl-CoA. 5-Hydroxyferulic acid + CoA + ATP <=> 5-Hydroxyferuloyl-CoA + AMP + Diphosphate (R06583, EC 6.2.1.12). Catalysed by 4-coumarate--CoA ligase: 131073143.
L-Tyrosine <=> 3,4-Dihydroxy-L-phenylalanine. Oxygen + 2 L-Tyrosine <=> 2 3,4-Dihydroxy-L-phenylalanine (R00031, EC 1.10.3.1). Catalysed by polyphenol oxidase: 131042296, 131042318, 131045249.
3,4-Dihydroxy-L-phenylalanine <=> Dopamine. 3,4-Dihydroxy-L-phenylalanine <=> Dopamine + CO2 (R02080, EC 4.1.1.28). Catalysed by aromatic-L-amino-acid/L-tryptophan decarboxylase: 131048782, 131048801.
(S)-Reticuline <=> Laudanine. (S)-Reticuline + S-Adenosyl-L-methionine <=> Laudanine + S-Adenosyl-L-homocysteine (R08787, EC 2.1.1.291). Catalysed by (R,S)-reticuline 7-O-methyltransferase: 131032902, 131032932, 131035982, 131036012, 131047846, 131047849, 131050978, 131050981, 131051042, 131051044, 131051045, 131051047, 131051098, 131051350, 131067902, 131067904, 131067905, 131067939, 131067941, 131067943, 131069774, 131073486, 131078154, 131078155, 131078159, 131078176, 131874135.
Dopamine <=> 3,4-Dihydroxyphenylacetaldehyde. Dopamine + H2O + Oxygen <=> 3,4-Dihydroxyphenylacetaldehyde + Ammonia + Hydrogen peroxide (R04300, EC 1.4.3.21). Catalysed by primary-amine oxidase: 131053107, 131053115, 131053118, 131062373.
L-Tyrosine <=> 3-(4-Hydroxyphenyl)pyruvate. L-Tyrosine + 2-Oxoglutarate <=> 3-(4-Hydroxyphenyl)pyruvate + L-Glutamate (R00734, EC 2.6.1.1, 2.6.1.9). Catalysed by aspartate aminotransferase, chloroplastic: 131043908; histidinol-phosphate aminotransferase: 131042126; aspartate aminotransferase, cytoplasmic: 131079683; aspartate aminotransferase, mitochondrial: 131047955; bifunctional aspartate aminotransferase and glutamate/aspartate-prephenate aminotransferase: 131071892.
L-Tyrosine <=> Tyramine. L-Tyrosine <=> Tyramine + CO2 (R00736, EC 4.1.1.28). Catalysed by aromatic-L-amino-acid/L-tryptophan decarboxylase: 131048782, 131048801.
Caffeic aldehyde <=> Caffeoyl-CoA. Caffeic aldehyde + CoA + NADP+ <=> Caffeoyl-CoA + NADPH + H+ (R01941, EC 1.2.1.44). Catalysed by cinnamoyl-CoA reductase: 131035818, 131035840.
Caffeyl alcohol <=> Coniferyl alcohol. Caffeyl alcohol + S-Adenosyl-L-methionine <=> Coniferyl alcohol + S-Adenosyl-L-homocysteine (R06575, EC 2.1.1.68). Catalysed by caffeic acid 3-O-methyltransferase / acetylserotonin O-methyltransferase / flavone 3'-O-methyltransferase: 131031245, 131032869, 131032882, 131051828, 131054629, 131064716, 131064756, 131064778, 131066813.
Coniferyl alcohol <=> Guaiacyl lignin (R02596, EC 1.11.1.7). Catalysed by peroxidase: 131026657, 131027428, 131027429, 131028917, 131028921, 131030249, 131031229, 131031230, 131032014, 131032815, 131033324, 131035568, 131036754, 131036766, 131036771, 131036782, 131036790, 131037196, 131037205, 131037207, 131037209, 131037210, 131037214, 131037216, 131037390, 131037410, 131037417, 131037418, 131037419, 131037425, 131037427, 131037430, 131037431, 131037432, 131037436, 131037437, 131037438, 131037439, 131037440, 131037441, 131037442, 131037443, 131037444, 131037445, 131037447, 131037448, 131037449, 131037451, 131037452, 131037454, 131037457, 131037458, 131037962, 131038062, 131038380, 131038958, 131039337, 131039816, 131041826, 131043406, 131044669, 131044670, 131045642, 131045645, 131045650, 131045652, 131045654, 131045655, 131045660, 131045673, 131045676, 131045680, 131045683, 131045685, 131045687, 131045688, 131045690, 131045693, 131045694, 131045696, 131045697, 131045698, 131045699, 131045701, 131045703, 131045704, 131045705, 131045729, 131045738, 131045755, 131045756, 131046488, 131047744, 131048238, 131048246, 131048336, 131049150, 131049987, 131050681, 131050689, 131052717, 131052720, 131053123, 131054108, 131055586, 131055588, 131055591, 131055592, 131056771, 131056783, 131059729, 131059730, 131059731, 131059769, 131061398, 131061790, 131061793, 131061809, 131062643, 131063430, 131064139, 131064140, 131064455, 131066803, 131067415, 131069749, 131069750, 131070037, 131070386, 131070434, 131071160, 131071639, 131071640, 131071641, 131071643, 131071644, 131071656, 131071664, 131072929, 131074040, 131074041, 131074042, 131074044, 131074045, 131074046, 131074048, 131074049, 131074050, 131074057, 131074058, 131074059, 131074065, 131074067, 131074069, 131074074, 131074075, 131074076, 131074077, 131074078, 131074079, 131074085, 131074087, 131074088, 131074089, 131074090, 131074091, 131074094, 131074095, 131074111, 131074112, 131074352, 131074365, 131074366, 131074445, 131075498, 131075648, 131075659, 131076563, 131076841, 131076881, 131076908, 131078377, 131078806, 131080088, 131855935, 131865142, 131867106, 131871128, 131871130, 131871946, 131873649, 131874074, 131874078, 131874484, 131874485, 131874487, 131874488, 131874490, 131874606, 131874747, 131874748, 131874963, 131874965, 131875423, 131876216; peroxiredoxin 6: 131044923.
Caffeic aldehyde <=> Coniferyl aldehyde. Caffeic aldehyde + S-Adenosyl-L-methionine <=> Coniferyl aldehyde + S-Adenosyl-L-homocysteine (R06574, EC 2.1.1.68). Catalysed by caffeic acid 3-O-methyltransferase / acetylserotonin O-methyltransferase / flavone 3'-O-methyltransferase: 131031245, 131032869, 131032882, 131051828, 131054629, 131064716, 131064756, 131064778, 131066813.
4-Coumaryl alcohol <=> p-Hydroxyphenyl lignin (R04007, EC 1.11.1.7). Catalysed by peroxidase: 131026657, 131027428, 131027429, 131028917, 131028921, 131030249, 131031229, 131031230, 131032014, 131032815, 131033324, 131035568, 131036754, 131036766, 131036771, 131036782, 131036790, 131037196, 131037205, 131037207, 131037209, 131037210, 131037214, 131037216, 131037390, 131037410, 131037417, 131037418, 131037419, 131037425, 131037427, 131037430, 131037431, 131037432, 131037436, 131037437, 131037438, 131037439, 131037440, 131037441, 131037442, 131037443, 131037444, 131037445, 131037447, 131037448, 131037449, 131037451, 131037452, 131037454, 131037457, 131037458, 131037962, 131038062, 131038380, 131038958, 131039337, 131039816, 131041826, 131043406, 131044669, 131044670, 131045642, 131045645, 131045650, 131045652, 131045654, 131045655, 131045660, 131045673, 131045676, 131045680, 131045683, 131045685, 131045687, 131045688, 131045690, 131045693, 131045694, 131045696, 131045697, 131045698, 131045699, 131045701, 131045703, 131045704, 131045705, 131045729, 131045738, 131045755, 131045756, 131046488, 131047744, 131048238, 131048246, 131048336, 131049150, 131049987, 131050681, 131050689, 131052717, 131052720, 131053123, 131054108, 131055586, 131055588, 131055591, 131055592, 131056771, 131056783, 131059729, 131059730, 131059731, 131059769, 131061398, 131061790, 131061793, 131061809, 131062643, 131063430, 131064139, 131064140, 131064455, 131066803, 131067415, 131069749, 131069750, 131070037, 131070386, 131070434, 131071160, 131071639, 131071640, 131071641, 131071643, 131071644, 131071656, 131071664, 131072929, 131074040, 131074041, 131074042, 131074044, 131074045, 131074046, 131074048, 131074049, 131074050, 131074057, 131074058, 131074059, 131074065, 131074067, 131074069, 131074074, 131074075, 131074076, 131074077, 131074078, 131074079, 131074085, 131074087, 131074088, 131074089, 131074090, 131074091, 131074094, 131074095, 131074111, 131074112, 131074352, 131074365, 131074366, 131074445, 131075498, 131075648, 131075659, 131076563, 131076841, 131076881, 131076908, 131078377, 131078806, 131080088, 131855935, 131865142, 131867106, 131871128, 131871130, 131871946, 131873649, 131874074, 131874078, 131874484, 131874485, 131874487, 131874488, 131874490, 131874606, 131874747, 131874748, 131874963, 131874965, 131875423, 131876216; peroxiredoxin 6: 131044923.
5-O-Caffeoylshikimic acid <=> Caffeate. 5-O-Caffeoylshikimic acid + H2O <=> Caffeate + Shikimate (R10701, EC 3.1.1.-). Catalysed by caffeoylshikimate esterase: 131042260, 131047388.
Sinapoyl aldehyde <=> Sinapoyl-CoA. Sinapoyl aldehyde + CoA + NADP+ <=> Sinapoyl-CoA + NADPH + H+ (R02220, EC 1.2.1.44). Catalysed by cinnamoyl-CoA reductase: 131035818, 131035840.
Geranylgeranyl diphosphate <=> Phytyl diphosphate. Geranylgeranyl diphosphate + 3 H+ + 3 NADPH <=> Phytyl diphosphate + 3 NADP+ (R02063, EC 1.3.1.83). Catalysed by geranylgeranyl diphosphate/geranylgeranyl-bacteriochlorophyllide a reductase: 131041885.
Geranylgeranyl diphosphate <=> all-trans-Nonaprenyl diphosphate. Geranylgeranyl diphosphate + 5 Isopentenyl diphosphate <=> all-trans-Nonaprenyl diphosphate + 5 Diphosphate (R09251, EC 2.5.1.85). Catalysed by all-trans-nonaprenyl-diphosphate synthase: 131051011.
Geranylgeranyl diphosphate <=> (13E)-Labda-7,13-dien-15-ol. Geranylgeranyl diphosphate + H2O <=> (13E)-Labda-7,13-dien-15-ol + Diphosphate (R09874, EC 3.1.7.10). Catalysed by (13E)-labda-7,13-dien-15-ol synthase: 131049641, 131078742.
ent-7alpha-Hydroxykaur-16-en-19-oic acid <=> 6beta,7beta-Dihydroxykaurenoic acid. ent-7alpha-Hydroxykaur-16-en-19-oic acid + [Reduced NADPH---hemoprotein reductase] + Oxygen <=> 6beta,7beta-Dihydroxykaurenoic acid + [Oxidized NADPH---hemoprotein reductase] + H2O (R06296, EC 1.14.14.107). Catalysed by ent-kaurenoic acid monooxygenase: 131076264.
cis-Zeatin <=> O-beta-D-Glucopyranosyl-cis-zeatin. UDP-glucose + cis-Zeatin <=> UDP + O-beta-D-Glucopyranosyl-cis-zeatin (R07260, EC 2.4.1.215). Catalysed by cis-zeatin O-glucosyltransferase: 131058591.
N6-(delta2-Isopentenyl)-adenosine 5'-monophosphate <=> trans-Zeatin riboside monophosphate. N6-(delta2-Isopentenyl)-adenosine 5'-monophosphate + [Reduced NADPH---hemoprotein reductase] + Oxygen <=> trans-Zeatin riboside monophosphate + [Oxidized NADPH---hemoprotein reductase] + H2O (R08055). Catalysed by cytokinin trans-hydroxylase: 131027327, 131053483, 131073901.
N6-(Delta2-Isopentenyl)-adenine <=> Adenine. N6-(Delta2-Isopentenyl)-adenine + H2O + Acceptor <=> Adenine + 3-Methyl-2-butenal + Reduced acceptor (R05708, EC 1.5.99.12). Catalysed by cytokinin dehydrogenase: 131050687.
Isopentenyladenosine-5'-triphosphate <=> trans-Zeatin riboside triphosphate. Isopentenyladenosine-5'-triphosphate + [Reduced NADPH---hemoprotein reductase] + Oxygen <=> trans-Zeatin riboside triphosphate + [Oxidized NADPH---hemoprotein reductase] + H2O (R08053). Catalysed by cytokinin trans-hydroxylase: 131027327, 131053483, 131073901.
L-Glutamate <=> 2-Oxoglutarate. 2 L-Glutamate + NAD+ <=> L-Glutamine + 2-Oxoglutarate + NADH + H+ (R00093, EC 1.4.1.14). Catalysed by glutamate synthase (NADH): 131065765.
L-Glutamate <=> N-Acetyl-L-glutamate. Acetyl-CoA + L-Glutamate <=> CoA + N-Acetyl-L-glutamate (R00259, EC 2.3.1.1). Catalysed by amino-acid N-acetyltransferase: 131066246.
N-Acetyl-L-glutamate <=> N-Acetyl-L-glutamate 5-phosphate. ATP + N-Acetyl-L-glutamate <=> ADP + N-Acetyl-L-glutamate 5-phosphate (R02649, EC 2.7.2.8). Catalysed by acetylglutamate kinase: 131042054.
Protoporphyrin <=> Magnesium protoporphyrin. ATP + Protoporphyrin + Magnesium cation + H2O <=> ADP + Orthophosphate + Magnesium protoporphyrin + 2 H+ (R03877, EC 6.6.1.1). Catalysed by magnesium chelatase subunit H: 131060725; magnesium chelatase subunit D: 131051695; magnesium chelatase subunit I: 131029655.
Magnesium protoporphyrin <=> Magnesium protoporphyrin monomethyl ester. S-Adenosyl-L-methionine + Magnesium protoporphyrin <=> S-Adenosyl-L-homocysteine + Magnesium protoporphyrin monomethyl ester (R04237, EC 2.1.1.11). Catalysed by magnesium-protoporphyrin O-methyltransferase: 131035124.
Magnesium protoporphyrin monomethyl ester <=> 13(1)-Hydroxy-magnesium-protoporphyrin IX 13-monomethyl ester. Magnesium protoporphyrin monomethyl ester + NADPH + H+ + Oxygen <=> 13(1)-Hydroxy-magnesium-protoporphyrin IX 13-monomethyl ester + NADP+ + H2O (R06265, EC 1.14.13.81). Catalysed by magnesium-protoporphyrin IX monomethyl ester (oxidative) cyclase: 131045563.
13(1)-Hydroxy-magnesium-protoporphyrin IX 13-monomethyl ester <=> 13(1)-Oxo-magnesium-protoporphyrin IX 13-monomethyl ester. 13(1)-Hydroxy-magnesium-protoporphyrin IX 13-monomethyl ester + NADPH + H+ + Oxygen <=> 13(1)-Oxo-magnesium-protoporphyrin IX 13-monomethyl ester + NADP+ + 2 H2O (R06266, EC 1.14.13.81). Catalysed by magnesium-protoporphyrin IX monomethyl ester (oxidative) cyclase: 131045563.
13(1)-Oxo-magnesium-protoporphyrin IX 13-monomethyl ester <=> Divinylprotochlorophyllide. 13(1)-Oxo-magnesium-protoporphyrin IX 13-monomethyl ester + NADPH + H+ + Oxygen <=> Divinylprotochlorophyllide + NADP+ + 2 H2O (R06267, EC 1.14.13.81). Catalysed by magnesium-protoporphyrin IX monomethyl ester (oxidative) cyclase: 131045563.
Heme <=> Heme O. Heme + H2O + trans,trans-Farnesyl diphosphate <=> Heme O + Diphosphate (R07411, EC 2.5.1.141). Catalysed by heme o synthase: 131051122.
Heme O <=> Heme A. Heme O + H2O + 2 Acceptor <=> Heme A + 2 Reduced acceptor (R07412, EC 1.17.99.9). Catalysed by heme a synthase: 131027992.
3-Phospho-D-glycerate <=> 3-Phospho-D-glyceroyl phosphate. ATP + 3-Phospho-D-glycerate <=> ADP + 3-Phospho-D-glyceroyl phosphate (R01512, EC 2.7.2.3). Catalysed by phosphoglycerate kinase: 131033363.
L-Serine <=> O-Phospho-L-serine. O-Phospho-L-serine + H2O <=> L-Serine + Orthophosphate (R00582, EC 3.1.3.3). Catalysed by phosphoserine phosphatase: 131029621.
O-Phospho-L-serine <=> 3-Phosphonooxypyruvate. O-Phospho-L-serine + 2-Oxoglutarate <=> 3-Phosphonooxypyruvate + L-Glutamate (R04173, EC 2.6.1.52). Catalysed by phosphoserine aminotransferase: 131072569.
L-Cystathionine <=> L-Homocysteine. L-Cystathionine + H2O <=> L-Homocysteine + Ammonia + Pyruvate (R01286, EC 4.4.1.13). Catalysed by cysteine-S-conjugate beta-lyase: 131079919.
4-Methylthiobutylthiohydroximate <=> 3-Methylthiopropyl-desulfoglucosinolate. 4-Methylthiobutylthiohydroximate + UDP-glucose <=> 3-Methylthiopropyl-desulfoglucosinolate + UDP (R08668, EC 2.4.1.195). Catalysed by N-hydroxythioamide S-beta-glucosyltransferase: 131051455, 131876191, 131876192.
2-Phospho-D-glycerate <=> Phosphoenolpyruvate. 2-Phospho-D-glycerate <=> Phosphoenolpyruvate + H2O (R00658, EC 4.2.1.11). Catalysed by enolase 1/2/3: 131029604.
2-Phospho-D-glycerate <=> 3-Phospho-D-glycerate (R01518, EC 5.4.2.11, 5.4.2.12). Catalysed by 2,3-bisphosphoglycerate-dependent phosphoglycerate mutase: 131036039; 2,3-bisphosphoglycerate-independent phosphoglycerate mutase: 131078431; 2,3-bisphosphoglycerate-dependent phosphoglycerate mutase: 131039134.
Ammonia <=> L-Glutamine. L-Glutamine + H2O <=> L-Glutamate + Ammonia (R00256, EC 6.3.5.5). Catalysed by carbamoyl-phosphate synthase large subunit: 131074402; carbamoyl-phosphate synthase small subunit: 131044149.
ATP + Glycerol <=> ADP + sn-Glycerol 3-phosphate (R00847, EC 2.7.1.30). Catalysed by glycerol kinase: 131042225.
Links sn-Glycerol 3-phosphate and Glycerol. sn-Glycerol 3-phosphate + H2O <=> Glycerol + Orthophosphate (R00841, EC 3.1.3.21). Catalysed by (DL)-glycerol-3-phosphatase: 131059278.
ADP <=> ATP. ATP + H2O <=> ADP + Orthophosphate (R00086, EC 3.6.1.15, 3.6.1.5). Catalysed by apyrase: 131029966; nucleoside-triphosphatase: 131035237; apyrase: 131030720.
Links 1-Acylglycerol and Glycerol. 1-Acylglycerol + H2O <=> Glycerol + Fatty acid (R01351, EC 3.1.1.23). Catalysed by acylglycerol lipase: 131062315.
Links D-Glyceraldehyde and D-Glycerate. D-Glyceraldehyde + NAD+ + H2O <=> D-Glycerate + NADH + H+ (R01752, EC 1.2.1.3). Catalysed by aldehyde dehydrogenase (NAD+): 131033828, 131064384; aldehyde dehydrogenase family 7 member A1: 131038391.
Links Triacylglycerol and 1,2-Diacyl-sn-glycerol. Triacylglycerol + H2O <=> 1,2-Diacyl-sn-glycerol + Fatty acid (R02250, EC 3.1.1.3). Catalysed by TAG lipase / steryl ester hydrolase / phospholipase A2 / LPA acyltransferase: 131041366.
1,2-Diacyl-sn-glycerol <=> Phosphatidate. Phosphatidate + H2O <=> 1,2-Diacyl-sn-glycerol + Orthophosphate (R02239, EC 3.1.3.4). Catalysed by diacylglycerol diphosphate phosphatase / phosphatidate phosphatase: 131070469.
Phosphatidylethanolamine <=> Phosphatidate. Phosphatidylethanolamine + H2O <=> Ethanolamine + Phosphatidate (R02051, EC 3.1.4.4). Catalysed by phospholipase D1/2: 131043274, 131072566, 131072567; phospholipase D3/4: 131076514.
Phosphatidate <=> CDP-diacylglycerol. CTP + Phosphatidate <=> Diphosphate + CDP-diacylglycerol (R01799, EC 2.7.7.41). Catalysed by phosphatidate cytidylyltransferase: 131064921.
Phosphatidylcholine <=> Phosphatidate. Phosphatidylcholine + H2O <=> Phosphatidate + Choline (R01310, EC 3.1.4.4). Catalysed by phospholipase D1/2: 131043274, 131072566, 131072567; phospholipase D3/4: 131076514.
Phosphatidate <=> 1-Acyl-sn-glycerol 3-phosphate. Phosphatidate + CoA <=> 1-Acyl-sn-glycerol 3-phosphate + Acyl-CoA (R02241, EC 2.3.1.51). Catalysed by 1-acyl-sn-glycerol-3-phosphate acyltransferase: 131040026; lysocardiolipin and lysophospholipid acyltransferase: 131028310; lysophospholipid acyltransferase: 131047050; lysophosphatidic acid acyltransferase / lysophosphatidylinositol acyltransferase: 131029156; TAG lipase / steryl ester hydrolase / phospholipase A2 / LPA acyltransferase: 131041366.
Phosphatidylcholine <=> 1,2-Diacyl-sn-glycerol. Phosphatidylcholine + H2O <=> 1,2-Diacyl-sn-glycerol + Choline phosphate (R01312, EC 3.1.4.3). Catalysed by phospholipase C: 131033293, 131071459.
1,2-Diacyl-sn-glycerol <=> Phosphatidate. ATP + 1,2-Diacyl-sn-glycerol <=> ADP + Phosphatidate (R02240, EC 2.7.1.107). Catalysed by diacylglycerol kinase (ATP): 131037732, 131052329.
Links Triacylglycerol and 1,2-Diacyl-sn-glycerol. Triacylglycerol + CoA <=> 1,2-Diacyl-sn-glycerol + Acyl-CoA (R02251, EC 2.3.1.20). Catalysed by diacylglycerol O-acyltransferase 1: 131063050; diacylglycerol O-acyltransferase 2, plant: 131047681; diacylglycerol O-acyltransferase 3, plant: 131065941; diacylglycerol/phytol O-acyltransferase: 131066943.
Links 1,2-Diacyl-sn-glycerol and Sulfoquinovosyldiacylglycerol. UDP-6-sulfoquinovose + 1,2-Diacyl-sn-glycerol <=> Sulfoquinovosyldiacylglycerol + UDP (R06867). Catalysed by sulfoquinovosyltransferase: 131067726.
Phosphatidylcholine <=> (9Z,12Z,15Z)-Octadecatrienoic acid. Phosphatidylcholine + H2O <=> 1-Acyl-sn-glycero-3-phosphocholine + (9Z,12Z,15Z)-Octadecatrienoic acid (R07859, EC 3.1.1.4). Catalysed by secretory phospholipase A2: 131040403; TAG lipase / steryl ester hydrolase / phospholipase A2 / LPA acyltransferase: 131041366.
Phosphatidylethanolamine <=> 1,2-Diacyl-sn-glycerol. Phosphatidylethanolamine + H2O <=> 1,2-Diacyl-sn-glycerol + Ethanolamine phosphate (R02052, EC 3.1.4.3, 3.1.4.62). Catalysed by phospholipase C: 131033293, 131071459; ceramide phosphoethanolamine synthase / phosphatidylethanolamine phospholipase C: 131044306.
Phosphatidyl-N-methylethanolamine <=> Phosphatidyl-N-dimethylethanolamine. S-Adenosyl-L-methionine + Phosphatidyl-N-methylethanolamine <=> S-Adenosyl-L-homocysteine + Phosphatidyl-N-dimethylethanolamine (R03424, EC 2.1.1.71). Catalysed by phosphatidyl-N-methylethanolamine N-methyltransferase: 131063387.
Phosphatidyl-N-dimethylethanolamine <=> Phosphatidylcholine. S-Adenosyl-L-methionine + Phosphatidyl-N-dimethylethanolamine <=> S-Adenosyl-L-homocysteine + Phosphatidylcholine (R01320, EC 2.1.1.71). Catalysed by phosphatidyl-N-methylethanolamine N-methyltransferase: 131063387.
Phosphatidylethanolamine <=> 1,2-Diacyl-sn-glycerol. CDP-ethanolamine + 1,2-Diacyl-sn-glycerol <=> CMP + Phosphatidylethanolamine (R02057, EC 2.7.8.1). Catalysed by ethanolaminephosphotransferase: 131028201.
Phosphatidylserine <=> Phosphatidylethanolamine. Phosphatidylethanolamine + L-Serine <=> Phosphatidylserine + Ethanolamine (R07376, EC 2.7.8.29). Catalysed by phosphatidylserine synthase 2: 131051009.
L-Ornithine <=> L-Glutamate 5-semialdehyde. L-Ornithine + 2-Oxoglutarate <=> L-Glutamate 5-semialdehyde + L-Glutamate (R00667, EC 2.6.1.13). Catalysed by ornithine--oxo-acid transaminase: 131047594.
N-Acetyl-L-glutamate 5-semialdehyde <=> N-Acetyl-L-glutamate 5-phosphate. N-Acetyl-L-glutamate 5-semialdehyde + Orthophosphate + NADP+ <=> N-Acetyl-L-glutamate 5-phosphate + NADPH + H+ (R03443, EC 1.2.1.38). Catalysed by N-acetyl-gamma-glutamyl-phosphate reductase: 131031137.
L-Ornithine <=> Putrescine. L-Ornithine <=> Putrescine + CO2 (R00670, EC 4.1.1.17). Catalysed by ornithine decarboxylase: 131041000.
N-Methylputrescine <=> 1-Methylpyrrolinium. N-Methylputrescine + Oxygen + H+ <=> 1-Methylpyrrolinium + Hydrogen peroxide + Ammonia (R04027, EC 1.4.3.21). Catalysed by primary-amine oxidase: 131053107, 131053115, 131053118, 131062373.
sn-Glycerol 3-phosphate <=> Glycerone phosphate. sn-Glycerol 3-phosphate + NAD+ <=> Glycerone phosphate + NADH + H+ (R00842, EC 1.1.1.8). Catalysed by glycerol-3-phosphate dehydrogenase (NAD+): 131039426, 131047143.
sn-Glycerol 3-phosphate <=> Glycerone phosphate. sn-Glycerol 3-phosphate + FAD <=> Glycerone phosphate + FADH2 (R00848, EC 1.1.5.3). Catalysed by glycerol-3-phosphate dehydrogenase: 131079542.
4-Hydroxy-3-polyprenylbenzoate <=> 3,4-Dihydroxy-5-polyprenylbenzoate. 4-Hydroxy-3-polyprenylbenzoate + 2 Reduced [2Fe-2S] ferredoxin + Oxygen + 2 H+ <=> 3,4-Dihydroxy-5-polyprenylbenzoate + 2 Oxidized [2Fe-2S] ferredoxin + H2O (R08770, EC 1.14.15.45). Catalysed by 4-hydroxy-3-polyprenylbenzoate 5-hydroxylase / 2-methoxy-6-polyprenylphenol 4-hydroxylase: 131060082.
3,4-Dihydroxy-5-polyprenylbenzoate <=> 3-Methoxy-4-hydroxy-5-polyprenylbenzoate. 3,4-Dihydroxy-5-polyprenylbenzoate + S-Adenosyl-L-methionine <=> 3-Methoxy-4-hydroxy-5-polyprenylbenzoate + S-Adenosyl-L-homocysteine (R08771, EC 2.1.1.114). Catalysed by polyprenyldihydroxybenzoate methyltransferase / 3-demethylubiquinol 3-O-methyltransferase: 131075944.
3-Methoxy-4-hydroxy-5-polyprenylbenzoate <=> 2-Polyprenyl-6-methoxyphenol. 3-Methoxy-4-hydroxy-5-polyprenylbenzoate <=> 2-Polyprenyl-6-methoxyphenol + CO2 (R08772, EC 4.1.1.130). Catalysed by 4-hydroxy-3-methoxy-5-polyprenylbenzoate decarboxylase: 131031397.
2-Polyprenyl-6-methoxyphenol <=> 2-Polyprenyl-6-methoxy-1,4-benzoquinone. 2-Polyprenyl-6-methoxyphenol + Oxygen <=> 2-Polyprenyl-6-methoxy-1,4-benzoquinone + H2O (R08773, EC 1.14.13.-). Catalysed by 4-hydroxy-3-polyprenylbenzoate 5-hydroxylase / 2-methoxy-6-polyprenylphenol 4-hydroxylase: 131060082.
2-Polyprenyl-6-methoxy-1,4-benzoquinone <=> 2-Polyprenyl-3-methyl-6-methoxy-1,4-benzoquinone. 2-Polyprenyl-6-methoxy-1,4-benzoquinone + S-Adenosyl-L-methionine <=> 2-Polyprenyl-3-methyl-6-methoxy-1,4-benzoquinone + S-Adenosyl-L-homocysteine (R08774). Catalysed by 2-methoxy-6-polyprenyl-1,4-benzoquinol methylase: 131027931.
2-Polyprenyl-3-methyl-5-hydroxy-6-methoxy-1,4-benzoquinone <=> Ubiquinone. 2-Polyprenyl-3-methyl-5-hydroxy-6-methoxy-1,4-benzoquinone + S-Adenosyl-L-methionine <=> Ubiquinone + S-Adenosyl-L-homocysteine (R08781, EC 2.1.1.64). Catalysed by polyprenyldihydroxybenzoate methyltransferase / 3-demethylubiquinol 3-O-methyltransferase: 131075944.
Indolylmethylthiohydroximate <=> Indolylmethyl-desulfoglucosinolate. Indolylmethylthiohydroximate + UDP-glucose <=> Indolylmethyl-desulfoglucosinolate + UDP (R08164, EC 2.4.1.195). Catalysed by N-hydroxythioamide S-beta-glucosyltransferase: 131051455, 131876191, 131876192.
